One subsystem of blankName (saracardoso/Metabolic_Models), a genome-scale metabolic model of Homo sapiens: 31 reactions and 31 genes.

1. MAR04351, EC 5.3.1.6
   ribose-5-phosphate <=> ribulose-5-phosphate  (endoplasmic reticulum)
   Genes: RPIA
   Evidence: PMID 14690456, 14988808, 15234337, 2843500
   KEGG R01056; MetaNetX MNXR104084, MNXR106809

2. MAR04354, EC 5.4.2.2, 5.4.2.7
   ribose-1-phosphate <=> ribose-5-phosphate  (cytosol)
   Genes: PGM1 or PGM2
   Evidence: PMID 14953458, 3023765, 5769188, 8050998
   KEGG R01057; MetaNetX MNXR103115, MNXR106810

3. MAR04052, EC 2.7.6.1
   ATP + ribose-5-phosphate => AMP + H+ + PRPP  (cytosol)
   Genes: PRPS2 or PRPS1 or PRPS1L1
   Evidence: PMID 11101685, 7572345
   KEGG R01049; MetaNetX MNXR103215, MNXR106802

4. MAR04350, EC 2.7.1.15
   ADP + H+ + ribose-5-phosphate <=> ATP + ribose  (cytosol)
   Genes: BABAM2 or RBKS
   Evidence: PMID 13295274, 17618002
   KEGG R01051; MetaNetX MNXR103431, MNXR106804

5. MAR04841, EC 1.2.1.5
   H+ + NADH + ribose <=> NAD+ + ribitol  (cytosol)
   Genes: ALDH3B1 or ALDH3A1 or ALDH3B2 or ALDH1A3
   Evidence: PMID 15234337
   MetaNetX MNXR105388

6. MAR04352, EC 5.3.1.6
   ribose-5-phosphate <=> ribulose-5-phosphate  (cytosol)
   Genes: RPIA
   Evidence: PMID 14690456, 14988808, 15234337, 2843500
   KEGG R01056; MetaNetX MNXR104084, MNXR106809

7. MAR04477, EC 5.1.3.1
   D-xylulose-5-phosphate <=> ribulose-5-phosphate  (cytosol)
   Genes: RPE or RPEL1
   Evidence: PMID 15234337, 234468, 2843500
   KEGG R01529; MetaNetX MNXR104083

8. Ribulose 5-Phosphate 3-Epimerase, EC 5.1.3.1
   2 ribulose-5-phosphate <=> 2 D-xylulose-5-phosphate  (cytosol)
   Genes: RPE
   Evidence: PMID 4382012, 13575411

9. MAR04404, EC 2.2.1.1
   D-xylulose-5-phosphate + erythrose-4-phosphate <=> fructose-6-phosphate + GAP  (cytosol)
   Genes: TKTL1 or TKTL2 or TKT
   Evidence: PMID 234468, 2495942, 2843500, 3089282, 5141430, 7115375, 7154948, 9924800
   KEGG R01067; MetaNetX MNXR104869, MNXR106812

10. MAR04565, EC 2.2.1.2
   GAP + sedoheptulose-7-phosphate <=> erythrose-4-phosphate + fructose-6-phosphate  (cytosol)
   Genes: TALDO1
   Evidence: PMID 8549825
   KEGG R08575; MetaNetX MNXR104715

11. MAR04398, EC 4.1.2.4
   2-deoxy-D-ribose-5-phosphate <=> acetaldehyde + GAP  (cytosol)
   Genes: DERA
   Evidence: PMID 4989681, 9226884
   KEGG R01066; MetaNetX MNXR97787

12. MAR04501, EC 2.2.1.1
   D-xylulose-5-phosphate + ribose-5-phosphate <=> GAP + sedoheptulose-7-phosphate  (cytosol)
   Genes: TKTL1 or TKTL2 or TKT
   Evidence: PMID 13385248, 2495942
   KEGG R01641; MetaNetX MNXR104868, MNXR107105

13. MAR04567, EC 2.7.1.11
   ADP + H+ + sedoheptulose-1,7-bisphosphate <=> ATP + sedoheptulose-7-phosphate  (cytosol)
   Genes: PFKP or PFKL or PFKM
   Evidence: PMID 4084320, 4272358
   KEGG R01843; MetaNetX MNXR102510, MNXR105338

14. MAR04568, EC 2.7.1.11
   H+ + sedoheptulose-1,7-bisphosphate + UDP <=> sedoheptulose-7-phosphate + UTP  (cytosol)
   Genes: PFKP or PFKL or PFKM
   Evidence: PMID 11945275
   MetaNetX MNXR105339

15. MAR09799, EC 2.7.1.14
   ATP + sedoheptulose <=> ADP + H+ + sedoheptulose-7-phosphate  (cytosol)
   Genes: SHPK
   KEGG R01844; MetaNetX MNXR107202

16. MAR09800, EC 2.7.1.3
   ATP + sedoheptulose <=> ADP + H+ + sedoheptulose-1-phosphate  (cytosol)
   Genes: KHK
   KEGG R03819; MetaNetX MNXR108451

17. MAR04710, EC 5.4.2.7
   2-deoxy-D-ribose-1-phosphate <=> 2-deoxy-D-ribose-5-phosphate  (cytosol)
   Genes: PGM2 or ST20
   Evidence: PMID 3023765
   KEGG R02749; MetaNetX MNXR103116

18. MAR08074, EC 2.7.1.15
   ATP + deoxyribose => 2-deoxy-D-ribose-5-phosphate + ADP + H+  (cytosol)
   Genes: BABAM2 or RBKS
   KEGG R02750; MetaNetX MNXR97787

19. L-Arabinitol 4-Dehydrogenase, EC 3.1.1.4
   NAD+ + D-Arabitol <=> H+ + L-xylulose + NADH  (cytosol)
   Evidence: PMID 16435225

20. Hydrolysis of Glycylphenylalanine
   H2O + Glycyl-Phenylalanine <=> glycine + phenylalanine  (cytosol)
   MetaNetX MNXR100357

21. MAR04304, EC 1.1.1.49
   glucose-6-phosphate + NADP+ => glucono-1,5-lactone-6-phosphate + H+ + NADPH  (endoplasmic reticulum)
   Genes: G6PD
   Evidence: PMID 15774558, 16756494, 2753047, 4169027
   KEGG R00835; MetaNetX MNXR99907

22. MAR04623, EC 3.1.1.31
   glucono-1,5-lactone-6-phosphate + H2O => 6-phospho-D-gluconate + H+  (endoplasmic reticulum)
   Genes: H6PD or PGLS
   Evidence: PMID 3858849, 3932573, 6852020, 971315
   KEGG R02035; MetaNetX MNXR102539

23. MAR04473, EC 1.1.1.44
   6-phospho-D-gluconate + NADP+ => CO2 + NADPH + ribulose-5-phosphate  (endoplasmic reticulum)
   Genes: PGD
   Evidence: PMID 12398160, 1504088, 15558954, 16756494, 2753047, 3943305, 6212636, 7194116, 7225115, 7623792
   Rhea 10117, 10116; KEGG R01528; MetaNetX MNXR100389

24. MAR08653, EC 3.1.1.31
   glucono-1,5-lactone-6-phosphate + H+ + NADH <=> glucose-6-phosphate + NAD+  (endoplasmic reticulum)
   Genes: H6PD or PGLS
   KEGG R10520; MetaNetX MNXR99907

25. MAR04306, EC 1.1.1.49
   glucono-1,5-lactone-6-phosphate + H+ + NADPH <=> glucose-6-phosphate + NADP+  (cytosol)
   Genes: G6PD
   Evidence: PMID 15774558, 16756494, 2753047, 4169027
   KEGG R00835; MetaNetX MNXR99907

26. Glucose 6-Phosphate Dehydrogenase
   3 glucose-6-phosphate + 3 NADP+ => 3 glucono-1,5-lactone-6-phosphate + 3 H+ + 3 NADPH  (cytosol)
   Genes: G6PD
   Evidence: PMID 4382012, 13575411

27. MAR04625, EC 3.1.1.31
   glucono-1,5-lactone-6-phosphate + H2O => 6-phospho-D-gluconate + H+  (cytosol)
   Genes: H6PD or PGLS
   Evidence: PMID 3858849, 3932573, 6852020, 971315
   KEGG R02035; MetaNetX MNXR102539

28. MAR04474, EC 1.1.1.44
   6-phospho-D-gluconate + NADP+ => CO2 + NADPH + ribulose-5-phosphate  (cytosol)
   Genes: PGD
   Evidence: PMID 12398160, 1504088, 15558954, 16756494, 2753047, 3943305, 6212636, 7194116, 7225115, 7623792
   Rhea 10117, 10116; KEGG R01528; MetaNetX MNXR100389

29. MAR04476, EC 2.3.1.57
   6-phospho-D-gluconate + ADP + H+ <=> ATP + D-gluconic acid  (cytosol)
   Genes: SAT1 or SAT2
   Evidence: PMID 10978316
   KEGG R01737; MetaNetX MNXR100390

30. Phosphogluconate Dehydrogenase, EC 1.1.1.44
   3 6-phospho-D-gluconate + 3 NADP+ => 3 CO2 + 3 NADPH + 3 ribulose-5-phosphate  (cytosol)
   Genes: PGD
   Evidence: PMID 4382012, 13575411

31. 6-Phosphogluconolactonase, EC 3.1.1.31
   3 glucono-1,5-lactone-6-phosphate + 3 H2O => 3 6-phospho-D-gluconate + 3 H+  (cytosol)
   Genes: PGLS
   Evidence: PMID 4382012, 13575411

Subsystem: Pentose phosphate pathway